A KEGG organism pathway
Organism: Burkholderia ambifaria MC40-6 (Prokaryotes > Bacteria > Betaproteobacteria > Burkholderia)
The steps and any description are KEGG's general ones. This genome's genes are matched to them by orthology.

Reaction sequence 1
1) Uracil <=> 5,6-Dihydrouracil. 5,6-Dihydrouracil + NAD+ <=> Uracil + NADH + H+ (R00977, EC 1.3.1.1). Catalysed by dihydropyrimidine dehydrogenase (NAD+) subunit PreT: BamMC406_5722; dihydropyrimidine dehydrogenase (NAD+) subunit PreA: BamMC406_5721.
2) 5,6-Dihydrouracil <=> 3-Ureidopropionate. 5,6-Dihydrouracil + H2O <=> 3-Ureidopropionate (R02269, EC 3.5.2.2). Catalysed by dihydropyrimidinase: BamMC406_5719.
3) 3-Ureidopropionate => beta-Alanine. 3-Ureidopropionate + H2O <=> beta-Alanine + CO2 + Ammonia (R00905, EC 3.5.1.6). Catalysed by beta-ureidopropionase / N-carbamoyl-L-amino-acid hydrolase: BamMC406_1144, BamMC406_3991, BamMC406_5680, BamMC406_5723.
4) New starting compound: Thymine <=> (R)-5,6-Dihydrothymine. (R)-5,6-Dihydrothymine + NAD+ <=> Thymine + NADH + H+ (R11026, EC 1.3.1.1). Catalysed by dihydropyrimidine dehydrogenase (NAD+) subunit PreT: BamMC406_5722; dihydropyrimidine dehydrogenase (NAD+) subunit PreA: BamMC406_5721.
5) (R)-5,6-Dihydrothymine <=> (R)-3-Ureidoisobutyrate. (R)-5,6-Dihydrothymine + H2O <=> (R)-3-Ureidoisobutyrate (R03055, EC 3.5.2.2). Catalysed by dihydropyrimidinase: BamMC406_5719.
6) (R)-3-Ureidoisobutyrate => (R)-3-Amino-2-methylpropanoate. (R)-3-Ureidoisobutyrate + H2O <=> (R)-3-Amino-2-methylpropanoate + CO2 + Ammonia (R04666, EC 3.5.1.6). Catalysed by beta-ureidopropionase / N-carbamoyl-L-amino-acid hydrolase: BamMC406_1144, BamMC406_3991, BamMC406_5680, BamMC406_5723.

Reaction sequence 2
1) UDP => dUDP. dUDP + Thioredoxin disulfide + H2O <=> Thioredoxin + UDP (R02018, EC 1.17.4.1). Catalysed by ribonucleoside-diphosphate reductase alpha chain: BamMC406_0522, BamMC406_6212; ribonucleoside-diphosphate reductase beta chain: BamMC406_0523.
2) dUDP <=> dUTP. ATP + dUDP <=> ADP + dUTP (R02331, EC 2.7.4.6). Catalysed by nucleoside-diphosphate kinase: BamMC406_1726.
3) dUTP => dUMP. dUTP + H2O <=> dUMP + Diphosphate (R02100, EC 3.6.1.23). Catalysed by dUTP diphosphatase: BamMC406_2433.
4) dUMP => dTMP. dUMP + 5,10-Methylenetetrahydrofolate <=> Dihydrofolate + dTMP (R02101, EC 2.1.1.45). Catalysed by thymidylate synthase: BamMC406_0965.
5) dTMP => dTDP. ATP + dTMP <=> ADP + dTDP (R02094, EC 2.7.4.9). Catalysed by dTMP kinase: BamMC406_1802.
6) dTDP <=> dTTP. ATP + dTDP <=> ADP + dTTP (R02093, EC 2.7.4.6). Catalysed by nucleoside-diphosphate kinase: BamMC406_1726.

Reaction sequence 3
1) UMP <=> UDP. ATP + UMP <=> ADP + UDP (R00158, EC 2.7.4.22). Catalysed by uridylate kinase: BamMC406_1919.
2) UDP <=> UTP. ATP + UDP <=> ADP + UTP (R00156, EC 2.7.4.6). Catalysed by nucleoside-diphosphate kinase: BamMC406_1726.
3) UTP => CTP. ATP + UTP + Ammonia <=> ADP + Orthophosphate + CTP (R00571, EC 6.3.4.2). Catalysed by CTP synthase: BamMC406_2019. Alternatively: ATP + UTP + L-Glutamine + H2O <=> ADP + Orthophosphate + CTP + L-Glutamate (R00573, EC 6.3.4.2). Catalysed by CTP synthase: BamMC406_2019.
4) CTP <=> CDP. ATP + CDP <=> ADP + CTP (R00570, EC 2.7.4.6). Catalysed by nucleoside-diphosphate kinase: BamMC406_1726.

Reaction sequence 4
1) ADP => dADP. dADP + Thioredoxin disulfide + H2O <=> Thioredoxin + ADP (R02017, EC 1.17.4.1). Catalysed by ribonucleoside-diphosphate reductase alpha chain: BamMC406_0522, BamMC406_6212; ribonucleoside-diphosphate reductase beta chain: BamMC406_0523.
2) dADP => dATP. ATP + dADP <=> ADP + dATP (R01137, EC 2.7.4.6). Catalysed by nucleoside-diphosphate kinase: BamMC406_1726.
3) New starting compound: GDP => dGDP. dGDP + Thioredoxin disulfide + H2O <=> GDP + Thioredoxin (R02019, EC 1.17.4.1). Catalysed by ribonucleoside-diphosphate reductase alpha chain: BamMC406_0522, BamMC406_6212; ribonucleoside-diphosphate reductase beta chain: BamMC406_0523.
4) dGDP => dGTP. ATP + dGDP <=> ADP + dGTP (R01857, EC 2.7.4.6). Catalysed by nucleoside-diphosphate kinase: BamMC406_1726.
5) New starting compound: CDP => dCDP. dCDP + Thioredoxin disulfide + H2O <=> Thioredoxin + CDP (R02024, EC 1.17.4.1). Catalysed by ribonucleoside-diphosphate reductase alpha chain: BamMC406_0522, BamMC406_6212; ribonucleoside-diphosphate reductase beta chain: BamMC406_0523.
6) dCDP <=> dCTP. ATP + dCDP <=> ADP + dCTP (R02326, EC 2.7.4.6). Catalysed by nucleoside-diphosphate kinase: BamMC406_1726.
7) New starting compound: UDP => dUDP. Reaction R02018 (BamMC406_0522, BamMC406_6212, BamMC406_0523), as in step 1 of reaction sequence 2.
8) dUDP <=> dUTP. Reaction R02331 (BamMC406_1726), as in step 2 of reaction sequence 2.

Reaction sequence 5
1) L-Glutamine => Carbamoyl phosphate. 2 ATP + L-Glutamine + HCO3- + H2O <=> 2 ADP + Orthophosphate + L-Glutamate + Carbamoyl phosphate (R00575, EC 6.3.5.5). Catalysed by carbamoyl-phosphate synthase large subunit: BamMC406_1181; carbamoyl-phosphate synthase small subunit: BamMC406_1179.
2) Carbamoyl phosphate => N-Carbamoyl-L-aspartate. Carbamoyl phosphate + L-Aspartate <=> Orthophosphate + N-Carbamoyl-L-aspartate (R01397, EC 2.1.3.2). Catalysed by aspartate carbamoyltransferase catalytic subunit: BamMC406_4709, BamMC406_0757.
3) N-Carbamoyl-L-aspartate <=> (S)-Dihydroorotate. (S)-Dihydroorotate + H2O <=> N-Carbamoyl-L-aspartate (R01993, EC 3.5.2.3). Catalysed by dihydroorotase: BamMC406_0758, BamMC406_0596.
4) (S)-Dihydroorotate <=> Orotate. (S)-Dihydroorotate + Quinone <=> Orotate + Hydroquinone (R01868, EC 1.3.5.2). Catalysed by dihydroorotate dehydrogenase: BamMC406_1476. Alternatively: (S)-Dihydroorotate + NAD+ <=> Orotate + H+ + NADH (R01869, EC 1.3.1.14). Catalysed by dihydroorotate dehydrogenase electron transfer subunit: BamMC406_5682; dihydroorotate dehydrogenase (NAD+) catalytic subunit: BamMC406_5681.
5) Orotate + 5-Phospho-alpha-D-ribose 1-diphosphate <=> Orotidine 5'-phosphate. Orotidine 5'-phosphate + Diphosphate <=> Orotate + 5-Phospho-alpha-D-ribose 1-diphosphate (R01870, EC 2.4.2.10). Catalysed by orotate phosphoribosyltransferase: BamMC406_0244.
6) Orotidine 5'-phosphate => UMP. Orotidine 5'-phosphate <=> UMP + CO2 (R00965, EC 4.1.1.23). Catalysed by orotidine-5'-phosphate decarboxylase: BamMC406_0551.

Further reactions
- 3-Oxopropanoate => 3-Hydroxypropanoate. 3-Hydroxypropanoate + NADP+ <=> 3-Oxopropanoate + NADPH + H+ (R09289, EC 1.1.1.-). Catalysed by 3-hydroxy acid dehydrogenase / malonic semialdehyde reductase: BamMC406_0699.
- Uracil => UMP. UMP + Diphosphate <=> Uracil + 5-Phospho-alpha-D-ribose 1-diphosphate (R00966, EC 2.4.2.9). Catalysed by uracil phosphoribosyltransferase: BamMC406_2209; pyrimidine operon attenuation protein / uracil phosphoribosyltransferase: BamMC406_0756.
- UMP => Uridine. UMP + H2O <=> Uridine + Orthophosphate (R00963, EC 3.1.3.5). Catalysed by 5'/3'-nucleotidase: BamMC406_3275, BamMC406_1734.
- Uridine <=> Uracil. Uridine + Orthophosphate <=> Uracil + alpha-D-Ribose 1-phosphate (R01876, EC 2.4.2.2). Catalysed by purine/pyrimidine-nucleoside phosphorylase: BamMC406_4431.
- dUMP => dUDP. ATP + dUMP <=> ADP + dUDP (R02098, EC 2.7.4.9). Catalysed by dTMP kinase: BamMC406_1802.
- dUMP => Deoxyuridine. dUMP + H2O <=> Deoxyuridine + Orthophosphate (R02102, EC 3.1.3.5). Catalysed by 5'/3'-nucleotidase: BamMC406_3275, BamMC406_1734.
- dTMP => Thymidine. dTMP + H2O <=> Thymidine + Orthophosphate (R01569, EC 3.1.3.5). Catalysed by 5'/3'-nucleotidase: BamMC406_3275, BamMC406_1734.
- Thymidine <=> Thymine + 2-Deoxy-D-ribose 1-phosphate. Thymidine + Orthophosphate <=> Thymine + 2-Deoxy-D-ribose 1-phosphate (R01570, EC 2.4.2.2). Catalysed by purine/pyrimidine-nucleoside phosphorylase: BamMC406_4431.
- dTTP => dTMP. dTTP + H2O <=> dTMP + Diphosphate (R11323, EC 3.6.1.-). Catalysed by nucleoside triphosphate pyrophosphatase: BamMC406_2217.
- UTP => UMP. UTP + H2O <=> UMP + Diphosphate (R00662, EC 3.6.1.-). Catalysed by nucleoside triphosphate pyrophosphatase: BamMC406_2217.
- CTP => CMP. CTP + H2O <=> CMP + Diphosphate (R00515, EC 3.6.1.-). Catalysed by nucleoside triphosphate pyrophosphatase: BamMC406_2217.
- Cytosine => Uracil. Cytosine + H2O <=> Uracil + Ammonia (R00974, EC 3.5.4.1). Catalysed by cytosine/creatinine deaminase: BamMC406_4219.
- Cytosine <=> Cytidine. Cytidine + Orthophosphate <=> Cytosine + alpha-D-Ribose 1-phosphate (R02296, EC 2.4.2.2). Catalysed by purine/pyrimidine-nucleoside phosphorylase: BamMC406_4431.
- CMP => Cytidine. CMP + H2O <=> Cytidine + Orthophosphate (R00511, EC 3.1.3.5). Catalysed by 5'/3'-nucleotidase: BamMC406_3275, BamMC406_1734.
- CMP <=> CDP. ATP + CMP <=> ADP + CDP (R00512, EC 2.7.4.25). Catalysed by CMP/dCMP kinase: BamMC406_0926.
- dCMP => Deoxycytidine. dCMP + H2O <=> Deoxycytidine + Orthophosphate (R01664, EC 3.1.3.5). Catalysed by 5'/3'-nucleotidase: BamMC406_3275, BamMC406_1734.
- dCMP <=> dCDP. ATP + dCMP <=> ADP + dCDP (R01665, EC 2.7.4.25). Catalysed by CMP/dCMP kinase: BamMC406_0926.
- 2'-Deoxy-5-hydroxymethylcytidine-5'-diphosphate => 2'-Deoxy-5-hydroxymethylcytidine-5'-triphosphate. 2'-Deoxy-5-hydroxymethylcytidine-5'-diphosphate + ATP <=> 2'-Deoxy-5-hydroxymethylcytidine-5'-triphosphate + ADP (R00139, EC 2.7.4.6). Catalysed by nucleoside-diphosphate kinase: BamMC406_1726.
- dCTP => dUTP. dCTP + H2O <=> dUTP + Ammonia (R02325, EC 3.5.4.13). Catalysed by dCTP deaminase: BamMC406_2346.
- 5-Methylcytosine => Thymine. 5-Methylcytosine + H2O <=> Thymine + Ammonia (R01411, EC 3.5.4.1). Catalysed by cytosine/creatinine deaminase: BamMC406_4219.
- 2',3'-Cyclic UMP => 3'-UMP. 2',3'-Cyclic UMP + H2O <=> 3'-UMP (R03538, EC 3.1.4.16). Catalysed by 2',3'-cyclic-nucleotide 2'-phosphodiesterase / 3'-nucleotidase: BamMC406_2813.
- 3'-UMP => Uridine. 3'-UMP + H2O <=> Uridine + Orthophosphate (R01877, EC 3.1.3.6). Catalysed by 2',3'-cyclic-nucleotide 2'-phosphodiesterase / 3'-nucleotidase: BamMC406_2813; 5'/3'-nucleotidase: BamMC406_3275, BamMC406_1734.
- 2',3'-Cyclic CMP => 3'-CMP. 2',3'-Cyclic CMP + H2O <=> 3'-CMP (R03929, EC 3.1.4.16). Catalysed by 2',3'-cyclic-nucleotide 2'-phosphodiesterase / 3'-nucleotidase: BamMC406_2813.
- 3'-CMP => Cytidine. 3'-CMP + H2O <=> Cytidine + Orthophosphate (R02370, EC 3.1.3.6). Catalysed by 2',3'-cyclic-nucleotide 2'-phosphodiesterase / 3'-nucleotidase: BamMC406_2813; 5'/3'-nucleotidase: BamMC406_3275, BamMC406_1734.

Name of this pathway: Pyrimidine metabolism - Burkholderia ambifaria MC40-6
KEGG pathway bac00240
Class: Metabolism > Nucleotide metabolism

Modules complete in this genome
- Pyrimidine degradation, uracil => beta-alanine, thymine => 3-aminoisobutanoate (M00046)
- Pyrimidine ribonucleotide biosynthesis, UMP => UDP/UTP,CDP/CTP (M00052)
- Deoxyribonucleotide biosynthesis, ADP/GDP/CDP/UDP => dATP/dGTP/dCTP/dUTP (M00053)
- Pyrimidine deoxyribonucleotide biosynthesis, UDP => dTTP (M00938)
